One subsystem of Model Exported from COBRA Toolbox (pwendering/COMMIT), a genome-scale metabolic model of an organism or community that the file does not name: 295 reactions and 210 genes (part 1 of 2).
The model file names no subsystems; reactions are grouped by the subsystem or pathway that their identifiers have in BiGG, VMH, KEGG or MetaCyc, so a group may be only a fragment of its pathway.

1. MNXR94675_e
   1,2-Diacyl-sn-glycerol (didodecanoyl, n-C12:0) [extracellular space] -> 1,2-Diacyl-sn-glycerol (didodecanoyl, n-C12:0) [cytosol]

2. MNXR94676_e
   1,2-Diacyl-sn-glycerol (ditetradecanoyl, n-C14:0) [extracellular space] -> 1,2-Diacyl-sn-glycerol (ditetradecanoyl, n-C14:0) [cytosol]

3. MNXR94677_e
   1,2-Diacyl-sn-glycerol (ditetradec-7-enoyl, n-C14:1) [extracellular space] -> 1,2-Diacyl-sn-glycerol (ditetradec-7-enoyl, n-C14:1) [cytosol]

4. MNXR94678_e
   1,2-Diacyl-sn-glycerol (dihexadecanoyl, n-C16:0) [extracellular space] -> 1,2-Diacyl-sn-glycerol (dihexadecanoyl, n-C16:0) [cytosol]

5. MNXR94679_e
   1,2-Diacyl-sn-glycerol (dihexadec-9-enoyl, n-C16:1) [extracellular space] -> 1,2-Diacyl-sn-glycerol (dihexadec-9-enoyl, n-C16:1) [cytosol]

6. MNXR94681_e
   1,2-Diacyl-sn-glycerol (dioctadec-11-enoyl, n-C18:1) [extracellular space] -> 1,2-Diacyl-sn-glycerol (dioctadec-11-enoyl, n-C18:1) [cytosol]

7. MNXR94750_e
   2-Acyl-sn-glycero-3-phosphoethanolamine (n-C12:0) [extracellular space] -> 2-Acyl-sn-glycero-3-phosphoethanolamine (n-C12:0) [cytosol]

8. MNXR94751_e
   2-Acyl-sn-glycero-3-phosphoethanolamine (n-C14:0) [extracellular space] -> 2-Acyl-sn-glycero-3-phosphoethanolamine (n-C14:0) [cytosol]

9. MNXR94752_e
   2-Acyl-sn-glycero-3-phosphoethanolamine (n-C14:1) [extracellular space] -> 2-Acyl-sn-glycero-3-phosphoethanolamine (n-C14:1) [cytosol]

10. MNXR94753_e
   2-Acyl-sn-glycero-3-phosphoethanolamine (n-C16:0) [extracellular space] -> 2-Acyl-sn-glycero-3-phosphoethanolamine (n-C16:0) [cytosol]

11. MNXR94754_e
   2-Acyl-sn-glycero-3-phosphoethanolamine (n-C16:1) [extracellular space] -> 2-Acyl-sn-glycero-3-phosphoethanolamine (n-C16:1) [cytosol]

12. MNXR94755_e
   2-Acyl-sn-glycero-3-phosphoethanolamine (n-C18:0) [extracellular space] -> 2-Acyl-sn-glycero-3-phosphoethanolamine (n-C18:0) [cytosol]

13. MNXR94756_e
   2-Acyl-sn-glycero-3-phosphoethanolamine (n-C18:1) [extracellular space] -> 2-Acyl-sn-glycero-3-phosphoethanolamine (n-C18:1) [cytosol]

14. MNXR94764_e
   2-Acyl-sn-glycero-3-phosphoglycerol (n-C12:0) [extracellular space] -> 2-Acyl-sn-glycero-3-phosphoglycerol (n-C12:0) [cytosol]

15. MNXR94765_e
   2-Acyl-sn-glycero-3-phosphoglycerol (n-C14:0) [extracellular space] -> 2-Acyl-sn-glycero-3-phosphoglycerol (n-C14:0) [cytosol]

16. MNXR94766_e
   2-Acyl-sn-glycero-3-phosphoglycerol (n-C14:1) [extracellular space] -> 2-Acyl-sn-glycero-3-phosphoglycerol (n-C14:1) [cytosol]

17. MNXR94767_e
   2-Acyl-sn-glycero-3-phosphoglycerol (n-C16:0) [extracellular space] -> 2-Acyl-sn-glycero-3-phosphoglycerol (n-C16:0) [cytosol]

18. MNXR94768_e
   2-Acyl-sn-glycero-3-phosphoglycerol (n-C16:1) [extracellular space] -> 2-Acyl-sn-glycero-3-phosphoglycerol (n-C16:1) [cytosol]

19. MNXR94769_e
   2-Acyl-sn-glycero-3-phosphoglycerol (n-C18:0) [extracellular space] -> 2-Acyl-sn-glycero-3-phosphoglycerol (n-C18:0) [cytosol]

20. MNXR94770_e
   2-Acyl-sn-glycero-3-phosphoglycerol (n-C18:1) [extracellular space] -> 2-Acyl-sn-glycero-3-phosphoglycerol (n-C18:1) [cytosol]

21. MNXR95549_e
   H+ [extracellular space] + N-Acetyl-D-glucosamine(anhydrous)N-Acetylmuramyl-tetrapeptide [extracellular space] -> H+ [cytosol] + N-Acetyl-D-glucosamine(anhydrous)N-Acetylmuramyl-tetrapeptide [cytosol]

22. MNXR96071_e
   Arsenite [cytosol] + Sodium [extracellular space] -> Sodium [cytosol] + Arsenite [extracellular space]
   Genes: Soil810|Soil810.peg.1009

23. MNXR96073_c
   Arsenite [cytosol] <-> Arsenite [extracellular space]
   Genes: Soil810|Soil810.peg.1857

24. MNXR96072_e
   H2O [cytosol] + ATP [cytosol] + Arsenite [cytosol] -> H+ [cytosol] + ADP [cytosol] + Phosphate [cytosol] + Arsenite [extracellular space]
   Genes: Soil810|Soil810.peg.1857

25. MNXR96225_e
   Ferredoxin (reduced form 4:2) [cytosol] + Benzoyl-CoA [cytosol] + 6 H+ [extracellular space] <-> 4 H+ [cytosol] + Ferredoxin (oxidized form 4:2) [cytosol] + Cyclohexa-1,5-dienecarbonyl-CoA [cytosol]

26. MNXR96353_e
   H+ [extracellular space] + Butyrate (n-C4:0) [extracellular space] <-> H+ [cytosol] + Butyrate (n-C4:0) [cytosol]
   Genes: Soil810|Soil810.peg.2856

27. MNXR96354_e
   Butyrate (n-C4:0) [extracellular space] + Sodium [extracellular space] -> Butyrate (n-C4:0) [cytosol] + Sodium [cytosol]
   Genes: Soil810|Soil810.peg.2856

28. MNXR96656_e
   H2O [cytosol] + ATP [cytosol] + Cys-Gly [extracellular space] -> H+ [cytosol] + Cys-Gly [cytosol] + ADP [cytosol] + Phosphate [cytosol]
   Genes: (Soil810|Soil810.peg.2589 and Soil810|Soil810.peg.2590) or (Soil810|Soil810.peg.1220 and Soil810|Soil810.peg.1222 and Soil810|Soil810.peg.2143) or (Soil810|Soil810.peg.1220 and Soil810|Soil810.peg.2143 and Soil810|Soil810.peg.2591) or (Soil810|Soil810.peg.1221 and Soil810|Soil810.peg.1222 and Soil810|Soil810.peg.2589) or (Soil810|Soil810.peg.2143 and Soil810|Soil810.peg.2589 and Soil810|Soil810.peg.2591)

29. MNXR96691_e
   H2O [cytosol] + ATP [cytosol] + Choline [extracellular space] -> H+ [cytosol] + ADP [cytosol] + Phosphate [cytosol] + Choline [cytosol]
   Genes: Soil810|Soil810.peg.2359 or Soil810|Soil810.peg.2368 or (Soil810|Soil810.peg.160 and Soil810|Soil810.peg.161 and Soil810|Soil810.peg.162 and Soil810|Soil810.peg.163)

30. MNXR96692_e
   H+ [extracellular space] + Choline [extracellular space] <-> H+ [cytosol] + Choline [cytosol]

31. MNXR96796_e
   H+ [cytosol] + 2 Chloride [extracellular space] -> 2 Chloride [cytosol] + H+ [extracellular space]
   Genes: Soil810|Soil810.peg.3834

32. MNXR96810_e
   CO2 [extracellular space] <-> CO2 [cytosol]
   Genes: none (spontaneous)

33. MNXR96863_e
   Carbon monoxide [cytosol] <-> Carbon monoxide [extracellular space]

34. MNXR96905_e
   H2O [cytosol] + ATP [cytosol] + L-Carnitine [extracellular space] -> H+ [cytosol] + L-Carnitine [cytosol] + ADP [cytosol] + Phosphate [cytosol]
   Genes: Soil810|Soil810.peg.2359 or Soil810|Soil810.peg.2368 or (Soil810|Soil810.peg.160 and Soil810|Soil810.peg.161 and Soil810|Soil810.peg.162 and Soil810|Soil810.peg.163)

35. MNXR96907_e
   H+ [extracellular space] + L-Carnitine [extracellular space] <-> H+ [cytosol] + L-Carnitine [cytosol]

36. MNXR97037_e
   2 H+ [cytosol] + Menaquinol 7 C46H66O2 [cytosol] + 0.5 O2 [cytosol] -> Menaquinone 7 C46H64O2 [cytosol] + H2O [cytosol] + 2 H+ [extracellular space]
   Genes: Soil810|Soil810.peg.88

37. MNXR97031_e
   2 H+ [cytosol] + Ubiquinol-8 [cytosol] + 0.5 O2 [cytosol] -> H2O [cytosol] + Ubiquinone-8 [cytosol] + 2 H+ [extracellular space]
   Genes: Soil810|Soil810.peg.86 and Soil810|Soil810.peg.87 and Soil810|Soil810.peg.88

38. MNXR99144_e
   CoA [cytosol] + ATP [cytosol] + H+ [extracellular space] + Dodecanoate (n-C12:0) [extracellular space] -> H+ [cytosol] + Diphosphate [cytosol] + AMP [cytosol] + Dodecanoyl-CoA (n-C12:0CoA) [cytosol]
   Genes: Soil810|Soil810.peg.1282 or Soil810|Soil810.peg.214 or Soil810|Soil810.peg.3793 or Soil810|Soil810.peg.4312

39. MNXR99147_e
   CoA [cytosol] + ATP [cytosol] + H+ [extracellular space] + Tetradecanoate (n-C14:0) [extracellular space] -> H+ [cytosol] + Diphosphate [cytosol] + AMP [cytosol] + Tetradecanoyl-CoA (n-C14:0CoA) [cytosol]
   Genes: Soil810|Soil810.peg.1282 or Soil810|Soil810.peg.214 or Soil810|Soil810.peg.3793 or Soil810|Soil810.peg.4312

40. MNXR99149_e
   CoA [cytosol] + ATP [cytosol] + H+ [extracellular space] + Tetradecenoate (n-C14:1) [extracellular space] -> H+ [cytosol] + Diphosphate [cytosol] + AMP [cytosol] + Tetradecenoyl-CoA (n-C14:1CoA) [cytosol]
   Genes: Soil810|Soil810.peg.1282 or Soil810|Soil810.peg.214 or Soil810|Soil810.peg.3793 or Soil810|Soil810.peg.4312

41. MNXR99155_e
   CoA [cytosol] + ATP [cytosol] + H+ [extracellular space] + Hexadecanoate (n-C16:0) [extracellular space] -> H+ [cytosol] + Diphosphate [cytosol] + AMP [cytosol] + Palmitoyl-CoA (n-C16:0CoA) [cytosol]
   Genes: Soil810|Soil810.peg.1282 or Soil810|Soil810.peg.214 or Soil810|Soil810.peg.3793 or Soil810|Soil810.peg.4312

42. MNXR99158_e
   CoA [cytosol] + ATP [cytosol] + H+ [extracellular space] + Hexadecenoate (n-C16:1) [extracellular space] -> H+ [cytosol] + Diphosphate [cytosol] + AMP [cytosol] + Hexadecenoyl-CoA (n-C16:1CoA) [cytosol]
   Genes: Soil810|Soil810.peg.1282 or Soil810|Soil810.peg.214 or Soil810|Soil810.peg.3793 or Soil810|Soil810.peg.4312

43. MNXR99167_e
   CoA [cytosol] + ATP [cytosol] + H+ [extracellular space] + Octadecanoate (n-C18:0) [extracellular space] -> H+ [cytosol] + Diphosphate [cytosol] + AMP [cytosol] + Stearoyl-CoA (n-C18:0CoA) [cytosol]
   Genes: Soil810|Soil810.peg.1282 or Soil810|Soil810.peg.214 or Soil810|Soil810.peg.3793 or Soil810|Soil810.peg.4312

44. MNXR99173_e
   CoA [cytosol] + ATP [cytosol] + H+ [extracellular space] + Octadecenoate (n-C18:1) [extracellular space] -> H+ [cytosol] + Diphosphate [cytosol] + AMP [cytosol] + Octadecenoyl-CoA (n-C18:1CoA) [cytosol]
   Genes: Soil810|Soil810.peg.1282 or Soil810|Soil810.peg.214 or Soil810|Soil810.peg.3793 or Soil810|Soil810.peg.4312

45. MNXR99204_e
   CoA [cytosol] + ATP [cytosol] + H+ [extracellular space] + Hexanoate (n-C6:0) [extracellular space] -> H+ [cytosol] + Diphosphate [cytosol] + AMP [cytosol] + Hexanoyl-CoA (n-C6:0CoA) [cytosol]
   Genes: Soil810|Soil810.peg.1282 or Soil810|Soil810.peg.214 or Soil810|Soil810.peg.3793 or Soil810|Soil810.peg.4312

46. MNXR99525_e
   H2O [cytosol] + ATP [cytosol] + Fe3+ [extracellular space] -> H+ [cytosol] + Fe3+ [cytosol] + ADP [cytosol] + Phosphate [cytosol]
   Genes: Soil810|Soil810.peg.2368 or Soil810|Soil810.peg.2450

47. MNXR99513_e
   H2O [cytosol] + GTP [cytosol] + Fe3+ [extracellular space] -> H+ [cytosol] + Fe3+ [cytosol] + GDP [cytosol] + Phosphate [cytosol]
   Genes: Soil810|Soil810.peg.2850

48. MNXR99522_e
   Fe3+ [extracellular space] -> Fe3+ [cytosol]
   Genes: Soil810|Soil810.peg.4469 and Soil810|Soil810.peg.4470 and Soil810|Soil810.peg.4471

49. MNXR99885_e
   H2O [cytosol] + ATP [cytosol] + Glycerophosphoglycerol [extracellular space] -> H+ [cytosol] + Glycerophosphoglycerol [cytosol] + ADP [cytosol] + Phosphate [cytosol]
   Genes: Soil810|Soil810.peg.943 or (Soil810|Soil810.peg.3319 and Soil810|Soil810.peg.678) or (Soil810|Soil810.peg.3448 and Soil810|Soil810.peg.3589) or (Soil810|Soil810.peg.3448 and Soil810|Soil810.peg.943)

50. MNXR100236_e
   H2O [cytosol] + ATP [cytosol] + D-Glucose [extracellular space] -> H+ [cytosol] + D-Glucose [cytosol] + ADP [cytosol] + Phosphate [cytosol]
   Genes: (Soil810|Soil810.peg.227 and Soil810|Soil810.peg.3591) or (Soil810|Soil810.peg.899 and Soil810|Soil810.peg.901)

51. MNXR100177_e
   Ubiquinone-8 [cytosol] + H2O [extracellular space] + D-Glucose [extracellular space] -> Ubiquinol-8 [cytosol] + H+ [extracellular space] + D-Gluconate [extracellular space]
   Genes: Soil810|Soil810.peg.1502 or Soil810|Soil810.peg.4020

52. MNXR100209_e
   H+ [extracellular space] + D-Gluconate [extracellular space] <-> H+ [cytosol] + D-Gluconate [cytosol]
   Genes: Soil810|Soil810.peg.2766

53. export_MNXM341
   D-Gluconate [cytosol] -> D-Gluconate [extracellular space]

54. MNXR100237_e
   Phosphoenolpyruvate [cytosol] + D-Glucose [extracellular space] -> D-Glucose 6-phosphate [cytosol] + Pyruvate [cytosol]
   Genes: Soil810|Soil810.peg.3270 or (Soil810|Soil810.peg.3270 and Soil810|Soil810.peg.3271)

55. MNXR103385_e
   H+ [extracellular space] + Pyruvate [extracellular space] <-> H+ [cytosol] + Pyruvate [cytosol]
   Genes: Soil810|Soil810.peg.2856

56. MNXR104643_c
   Phosphoenolpyruvate [cytosol] + Sucrose [extracellular space] <-> 6 Phosphosucrose [cytosol] + Pyruvate [cytosol]
   Genes: Soil810|Soil810.peg.3270

57. export_MNXM23
   Pyruvate [cytosol] -> Pyruvate [extracellular space]

58. MNXR103387_e
   Pyruvate [extracellular space] + Sodium [extracellular space] -> Pyruvate [cytosol] + Sodium [cytosol]
   Genes: Soil810|Soil810.peg.2856

59. MNXR100238_e
   H+ [extracellular space] + D-Glucose [extracellular space] -> H+ [cytosol] + D-Glucose [cytosol]
   Genes: Soil810|Soil810.peg.460

60. MNXR100314_e
   H2O [cytosol] + ATP [cytosol] + Glycine betaine [extracellular space] -> H+ [cytosol] + Glycine betaine [cytosol] + ADP [cytosol] + Phosphate [cytosol]
   Genes: Soil810|Soil810.peg.2359 or Soil810|Soil810.peg.2368 or (Soil810|Soil810.peg.160 and Soil810|Soil810.peg.161 and Soil810|Soil810.peg.162 and Soil810|Soil810.peg.163)

61. MNXR100315_e
   H+ [extracellular space] + Glycine betaine [extracellular space] <-> H+ [cytosol] + Glycine betaine [cytosol]
   Genes: Soil810|Soil810.peg.3047

62. MNXR100343_e
   Glycerol [cytosol] <-> Glycerol [extracellular space]
   Genes: none (spontaneous)

63. MNXR98641_e
   H2O [extracellular space] <-> H2O [cytosol]
   Genes: Soil810|Soil810.peg.4251 (can also be spontaneous)

64. MNXR100583_e
   H+ [extracellular space] + Hexadecanoate (n-C16:0) [extracellular space] -> H+ [cytosol] + Hexadecanoate (n-C16:0) [cytosol]
   Genes: Soil810|Soil810.peg.4244

65. MNXR100622_e
   H+ [extracellular space] + Hexanoate (n-C6:0) [extracellular space] <-> H+ [cytosol] + Hexanoate (n-C6:0) [cytosol]

66. MNXR101371_e
   3 H+ [extracellular space] + L-Malate [extracellular space] -> 3 H+ [cytosol] + L-Malate [cytosol]
   Genes: Soil810|Soil810.peg.2159 or Soil810|Soil810.peg.2175

67. MNXR101372_e
   H+ [extracellular space] + L-Malate [extracellular space] <-> H+ [cytosol] + L-Malate [cytosol]
   Genes: Soil810|Soil810.peg.3048

68. MNXR101731_e
   2 Undecaprenyl-diphospho-N-acetylmuramoyl-(N-acetylglucosamine)-L-ala-D-glu-meso-2,6-diaminopimeloyl-D-ala-D-ala [cytosol] -> 2 H+ [cytosol] + 2 Undecaprenyl diphosphate [cytosol] + Two linked disacharide pentapeptide murein units (uncrosslinked, middle of chain) [extracellular space]
   Genes: Soil810|Soil810.peg.2109 or Soil810|Soil810.peg.2969 or Soil810|Soil810.peg.3457

69. MNXR101732_e
   Two linked disacharide pentapeptide murein units (uncrosslinked, middle of chain) [extracellular space] + Undecaprenyl-diphospho-N-acetylmuramoyl-(N-acetylglucosamine)-L-ala-D-glu-meso-2,6-diaminopimeloyl-D-ala-D-ala [cytosol] -> H+ [cytosol] + Undecaprenyl diphosphate [cytosol] + Three linked disacharide pentapeptide murein units (uncrosslinked, middle of chain) [extracellular space]
   Genes: Soil810|Soil810.peg.2109

70. MNXR101802_e
   H2O [cytosol] + Sodium [cytosol] + ATP [cytosol] -> H+ [cytosol] + ADP [cytosol] + Phosphate [cytosol] + Sodium [extracellular space]
   Genes: Soil810|Soil810.peg.513

71. MNXR101866_e
   4 H+ [cytosol] + NADH [cytosol] + 2-Demethylmenaquinone 8 [cytosol] -> 2-Demethylmenaquinol 8 [cytosol] + NAD+ [cytosol] + 3 H+ [extracellular space]
   Genes: Soil810|Soil810.peg.596 or (Soil810|Soil810.peg.596 and Soil810|Soil810.peg.602) or (Soil810|Soil810.peg.596 and Soil810|Soil810.peg.597 and Soil810|Soil810.peg.600 and Soil810|Soil810.peg.602) or (Soil810|Soil810.peg.596 and Soil810|Soil810.peg.597 and Soil810|Soil810.peg.601 and Soil810|Soil810.peg.602)

72. MNXR101877_e
   3 H+ [cytosol] + NADH [cytosol] + Ubiquinone [cytosol] -> Ubiquinol [cytosol] + NAD+ [cytosol] + 2 H+ [extracellular space]
   Genes: Soil810|Soil810.peg.3583

73. MNXR101803_e
   Sodium [cytosol] + H+ [extracellular space] -> H+ [cytosol] + Sodium [extracellular space]
   Genes: Soil810|Soil810.peg.2173 or Soil810|Soil810.peg.2675 or Soil810|Soil810.peg.339 or Soil810|Soil810.peg.4320 or Soil810|Soil810.peg.4321 or Soil810|Soil810.peg.4322 or Soil810|Soil810.peg.722 or (Soil810|Soil810.peg.4320 and Soil810|Soil810.peg.4323) or (Soil810|Soil810.peg.4320 and Soil810|Soil810.peg.4325) or (Soil810|Soil810.peg.4320 and Soil810|Soil810.peg.4323 and Soil810|Soil810.peg.4325)

74. MNXR101927_e
   3 H+ [cytosol] + Menaquinone 6 [cytosol] + NADPH [cytosol] -> NADP+ [cytosol] + Menaquinol 6 [cytosol] + 2 H+ [extracellular space]
   Genes: Soil810|Soil810.peg.596

75. MNXR138649_e
   4 H+ [cytosol] + NADPH [cytosol] + Plastoquinone [extracellular space] -> NADP+ [cytosol] + 3 H+ [extracellular space] + Plastoquinol [extracellular space]
   Genes: (Soil810|Soil810.peg.479 and Soil810|Soil810.peg.595 and Soil810|Soil810.peg.598 and Soil810|Soil810.peg.601) or (Soil810|Soil810.peg.479 and Soil810|Soil810.peg.595 and Soil810|Soil810.peg.596 and Soil810|Soil810.peg.598 and Soil810|Soil810.peg.601)

76. MNXR138650_e
   4 H+ [cytosol] + NADH [cytosol] + Plastoquinone [extracellular space] -> NAD+ [cytosol] + 3 H+ [extracellular space] + Plastoquinol [extracellular space]
   Genes: (Soil810|Soil810.peg.479 and Soil810|Soil810.peg.595 and Soil810|Soil810.peg.598 and Soil810|Soil810.peg.601) or (Soil810|Soil810.peg.479 and Soil810|Soil810.peg.595 and Soil810|Soil810.peg.596 and Soil810|Soil810.peg.598 and Soil810|Soil810.peg.601)

77. MNXR102090_e
   O2 [extracellular space] <-> O2 [cytosol]
   Genes: none (spontaneous)

78. MNXR102304_e
   H2O [cytosol] + ATP [cytosol] + 1,2-didodecanoyl-sn-glycerol 3-phosphate [cytosol] -> H+ [cytosol] + ADP [cytosol] + Phosphate [cytosol] + 1,2-didodecanoyl-sn-glycerol 3-phosphate [extracellular space]
   Genes: Soil810|Soil810.peg.2397 or Soil810|Soil810.peg.400

79. MNXR102305_e
   H2O [cytosol] + ATP [cytosol] + 1,2-ditetradecanoyl-sn-glycerol 3-phosphate [cytosol] -> H+ [cytosol] + ADP [cytosol] + Phosphate [cytosol] + 1,2-ditetradecanoyl-sn-glycerol 3-phosphate [extracellular space]
   Genes: Soil810|Soil810.peg.2397 or Soil810|Soil810.peg.400

80. MNXR102306_e
   H2O [cytosol] + ATP [cytosol] + 1,2-ditetradec-7-enoyl-sn-glycerol 3-phosphate [cytosol] -> H+ [cytosol] + ADP [cytosol] + Phosphate [cytosol] + 1,2-ditetradec-7-enoyl-sn-glycerol 3-phosphate [extracellular space]
   Genes: Soil810|Soil810.peg.2397 or Soil810|Soil810.peg.400

81. MNXR102307_e
   1,2-dihexadecanoyl-sn-glycerol 3-phosphate [cytosol] + H2O [cytosol] + ATP [cytosol] -> H+ [cytosol] + ADP [cytosol] + Phosphate [cytosol] + 1,2-dihexadecanoyl-sn-glycerol 3-phosphate [extracellular space]
   Genes: Soil810|Soil810.peg.2397 or Soil810|Soil810.peg.400

82. MNXR102308_e
   H2O [cytosol] + ATP [cytosol] + 1,2-dihexadec-9-enoyl-sn-glycerol 3-phosphate [cytosol] -> H+ [cytosol] + ADP [cytosol] + Phosphate [cytosol] + 1,2-dihexadec-9-enoyl-sn-glycerol 3-phosphate [extracellular space]
   Genes: Soil810|Soil810.peg.2397 or Soil810|Soil810.peg.400

83. MNXR102309_e
   H2O [cytosol] + ATP [cytosol] + 1,2-dioctadecanoyl-sn-glycerol 3-phosphate [cytosol] -> H+ [cytosol] + ADP [cytosol] + Phosphate [cytosol] + 1,2-dioctadecanoyl-sn-glycerol 3-phosphate [extracellular space]
   Genes: Soil810|Soil810.peg.2397 or Soil810|Soil810.peg.400

84. MNXR102310_e
   H2O [cytosol] + ATP [cytosol] + 1,2-dioctadec-11-enoyl-sn-glycerol 3-phosphate [cytosol] -> H+ [cytosol] + ADP [cytosol] + Phosphate [cytosol] + 1,2-dioctadec-11-enoyl-sn-glycerol 3-phosphate [extracellular space]
   Genes: Soil810|Soil810.peg.2397 or Soil810|Soil810.peg.400

85. MNXR102441_e
   H2O [cytosol] + Phosphatidylethanolamine (didodecanoyl, n-C12:0) [cytosol] + ATP [cytosol] -> H+ [cytosol] + ADP [cytosol] + Phosphate [cytosol] + Phosphatidylethanolamine (didodecanoyl, n-C12:0) [extracellular space]
   Genes: Soil810|Soil810.peg.2397 or Soil810|Soil810.peg.2528 or Soil810|Soil810.peg.400

86. MNXR102442_e
   H2O [cytosol] + Phosphatidylethanolamine (ditetradecanoyl, n-C14:0) [cytosol] + ATP [cytosol] -> H+ [cytosol] + ADP [cytosol] + Phosphate [cytosol] + Phosphatidylethanolamine (ditetradecanoyl, n-C14:0) [extracellular space]
   Genes: Soil810|Soil810.peg.2397 or Soil810|Soil810.peg.400

87. MNXR102443_e
   H2O [cytosol] + ATP [cytosol] + Phosphatidylethanolamine (ditetradec-7-enoyl, n-C14:1) [cytosol] -> H+ [cytosol] + ADP [cytosol] + Phosphate [cytosol] + Phosphatidylethanolamine (ditetradec-7-enoyl, n-C14:1) [extracellular space]
   Genes: Soil810|Soil810.peg.2397 or Soil810|Soil810.peg.400

88. MNXR102444_e
   H2O [cytosol] + ATP [cytosol] + Phosphatidylethanolamine (dihexadecanoyl, n-C16:0) [cytosol] -> H+ [cytosol] + ADP [cytosol] + Phosphate [cytosol] + Phosphatidylethanolamine (dihexadecanoyl, n-C16:0) [extracellular space]
   Genes: Soil810|Soil810.peg.2397 or Soil810|Soil810.peg.2528 or Soil810|Soil810.peg.400

89. MNXR102445_e
   H2O [cytosol] + ATP [cytosol] + Phosphatidylethanolamine (dihexadec-9enoyl, n-C16:1) [cytosol] -> H+ [cytosol] + ADP [cytosol] + Phosphate [cytosol] + Phosphatidylethanolamine (dihexadec-9enoyl, n-C16:1) [extracellular space]
   Genes: Soil810|Soil810.peg.2397 or Soil810|Soil810.peg.2528 or Soil810|Soil810.peg.400

90. MNXR102450_e
   H2O [cytosol] + ATP [cytosol] + Phosphatidylethanolamine (dioctadecanoyl, n-C18:0) [cytosol] -> H+ [cytosol] + ADP [cytosol] + Phosphate [cytosol] + Phosphatidylethanolamine (dioctadecanoyl, n-C18:0) [extracellular space]
   Genes: Soil810|Soil810.peg.2397 or Soil810|Soil810.peg.2528 or Soil810|Soil810.peg.400

91. MNXR102459_e
   H2O [cytosol] + Phosphatidylethanolamine (dioctadec-11-enoyl, n-C18:1) [cytosol] + ATP [cytosol] -> H+ [cytosol] + ADP [cytosol] + Phosphate [cytosol] + Phosphatidylethanolamine (dioctadec-11-enoyl, n-C18:1) [extracellular space]
   Genes: Soil810|Soil810.peg.2397 or Soil810|Soil810.peg.2528 or Soil810|Soil810.peg.400

92. MNXR102516_e
   Phosphatidylglycerol (didodecanoyl, n-C12:0) [cytosol] + H2O [cytosol] + ATP [cytosol] -> H+ [cytosol] + ADP [cytosol] + Phosphate [cytosol] + Phosphatidylglycerol (didodecanoyl, n-C12:0) [extracellular space]
   Genes: Soil810|Soil810.peg.2397 or Soil810|Soil810.peg.400

93. MNXR102517_e
   H2O [cytosol] + ATP [cytosol] + Phosphatidylglycerol (ditetradecanoyl, n-C14:0) [cytosol] -> H+ [cytosol] + ADP [cytosol] + Phosphate [cytosol] + Phosphatidylglycerol (ditetradecanoyl, n-C14:0) [extracellular space]
   Genes: Soil810|Soil810.peg.2397 or Soil810|Soil810.peg.400

94. MNXR102518_e
   H2O [cytosol] + Phosphatidylglycerol (ditetradec-7-enoyl, n-C14:1) [cytosol] + ATP [cytosol] -> H+ [cytosol] + ADP [cytosol] + Phosphate [cytosol] + Phosphatidylglycerol (ditetradec-7-enoyl, n-C14:1) [extracellular space]
   Genes: Soil810|Soil810.peg.2397 or Soil810|Soil810.peg.400

95. MNXR102519_e
   H2O [cytosol] + ATP [cytosol] + Phosphatidylglycerol (dihexadecanoyl, n-C16:0) [cytosol] -> H+ [cytosol] + ADP [cytosol] + Phosphate [cytosol] + Phosphatidylglycerol (dihexadecanoyl, n-C16:0) [extracellular space]
   Genes: Soil810|Soil810.peg.2397 or Soil810|Soil810.peg.400

96. MNXR102520_e
   H2O [cytosol] + ATP [cytosol] + Phosphatidylglycerol (dihexadec-9-enoyl, n-C16:1) [cytosol] -> H+ [cytosol] + ADP [cytosol] + Phosphate [cytosol] + Phosphatidylglycerol (dihexadec-9-enoyl, n-C16:1) [extracellular space]
   Genes: Soil810|Soil810.peg.2397 or Soil810|Soil810.peg.400

97. MNXR102521_e
   H2O [cytosol] + ATP [cytosol] + Phosphatidylglycerol (dioctadecanoyl, n-C18:0) [cytosol] -> H+ [cytosol] + ADP [cytosol] + Phosphate [cytosol] + Phosphatidylglycerol (dioctadecanoyl, n-C18:0) [extracellular space]
   Genes: Soil810|Soil810.peg.2397 or Soil810|Soil810.peg.400

98. MNXR102524_e
   Phosphatidylglycerol (dioctadec-11-enoyl, n-C18:1) [cytosol] + H2O [cytosol] + ATP [cytosol] -> H+ [cytosol] + ADP [cytosol] + Phosphate [cytosol] + Phosphatidylglycerol (dioctadec-11-enoyl, n-C18:1) [extracellular space]
   Genes: Soil810|Soil810.peg.2397 or Soil810|Soil810.peg.400

99. MNXR102550_e
   H2O [cytosol] + ATP [cytosol] + Phosphatidylglycerophosphate (didodecanoyl, n-C12:0) [cytosol] -> H+ [cytosol] + ADP [cytosol] + Phosphate [cytosol] + Phosphatidylglycerophosphate (didodecanoyl, n-C12:0) [extracellular space]
   Genes: Soil810|Soil810.peg.2397 or Soil810|Soil810.peg.2528 or Soil810|Soil810.peg.400

100. MNXR102551_e
   H2O [cytosol] + ATP [cytosol] + Phosphatidylglycerophosphate (ditetradecanoyl, n-C14:0) [cytosol] -> H+ [cytosol] + ADP [cytosol] + Phosphate [cytosol] + Phosphatidylglycerophosphate (ditetradecanoyl, n-C14:0) [extracellular space]
   Genes: Soil810|Soil810.peg.2397 or Soil810|Soil810.peg.400

101. MNXR102552_e
   H2O [cytosol] + ATP [cytosol] + Phosphatidylglycerophosphate (ditetradec-7-enoyl, n-C14:1) [cytosol] -> H+ [cytosol] + ADP [cytosol] + Phosphate [cytosol] + Phosphatidylglycerophosphate (ditetradec-7-enoyl, n-C14:1) [extracellular space]
   Genes: Soil810|Soil810.peg.2397 or Soil810|Soil810.peg.400

102. MNXR102553_e
   H2O [cytosol] + ATP [cytosol] + Phosphatidylglycerophosphate (dihexadecanoyl, n-C16:0) [cytosol] -> H+ [cytosol] + ADP [cytosol] + Phosphate [cytosol] + Phosphatidylglycerophosphate (dihexadecanoyl, n-C16:0) [extracellular space]
   Genes: Soil810|Soil810.peg.2397 or Soil810|Soil810.peg.2528 or Soil810|Soil810.peg.400

103. MNXR102554_e
   H2O [cytosol] + ATP [cytosol] + Phosphatidylglycerophosphate (dihexadec-9-enoyl, n-C16:1) [cytosol] -> H+ [cytosol] + ADP [cytosol] + Phosphate [cytosol] + Phosphatidylglycerophosphate (dihexadec-9-enoyl, n-C16:1) [extracellular space]
   Genes: Soil810|Soil810.peg.2397 or Soil810|Soil810.peg.2528 or Soil810|Soil810.peg.400

104. MNXR102555_e
   H2O [cytosol] + ATP [cytosol] + Phosphatidylglycerophosphate (dioctadecanoyl, n-C18:0) [cytosol] -> H+ [cytosol] + ADP [cytosol] + Phosphate [cytosol] + Phosphatidylglycerophosphate (dioctadecanoyl, n-C18:0) [extracellular space]
   Genes: Soil810|Soil810.peg.2397 or Soil810|Soil810.peg.2528 or Soil810|Soil810.peg.400

105. MNXR102558_e
   H2O [cytosol] + ATP [cytosol] + Phosphatidylglycerophosphate (dioctadec-11-enoyl, n-C18:1) [cytosol] -> H+ [cytosol] + ADP [cytosol] + Phosphate [cytosol] + Phosphatidylglycerophosphate (dioctadec-11-enoyl, n-C18:1) [extracellular space]
   Genes: Soil810|Soil810.peg.2397 or Soil810|Soil810.peg.2528 or Soil810|Soil810.peg.400

106. MNXR102870_e
   H2O [cytosol] + ATP [cytosol] + Phosphate [extracellular space] -> H+ [cytosol] + ADP [cytosol] + 2 Phosphate [cytosol]
   Genes: Soil810|Soil810.peg.853 or (Soil810|Soil810.peg.854 and Soil810|Soil810.peg.855)

107. MNXR102872_e
   H+ [extracellular space] + Phosphate [extracellular space] <-> H+ [cytosol] + Phosphate [cytosol]
   Genes: Soil810|Soil810.peg.852

108. MNXR104466_e
   H+ [extracellular space] + Sulfate [extracellular space] -> H+ [cytosol] + Sulfate [cytosol]
   Genes: Soil810|Soil810.peg.1763 or Soil810|Soil810.peg.2200

109. MNXR104467_e
   2 Sodium [extracellular space] + Sulfate [extracellular space] -> 2 Sodium [cytosol] + Sulfate [cytosol]
   Genes: Soil810|Soil810.peg.1021

110. MNXR138845_e
   Sulfur [extracellular space] <-> Sulfur [cytosol]
   Genes: none (spontaneous)

111. MNXR104655_e
   H2O [cytosol] + ATP [cytosol] + Sulfate [extracellular space] -> H+ [cytosol] + Sulfate [cytosol] + ADP [cytosol] + Phosphate [cytosol]
   Genes: Soil810|Soil810.peg.4421 or Soil810|Soil810.peg.496 or Soil810|Soil810.peg.943 or Soil810|Soil810.peg.945 or (Soil810|Soil810.peg.943 and Soil810|Soil810.peg.945) or (Soil810|Soil810.peg.389 and Soil810|Soil810.peg.390 and Soil810|Soil810.peg.391 and Soil810|Soil810.peg.392)

112. MNXR104805_e
   NADH [cytosol] + NADP+ [cytosol] + 2 H+ [extracellular space] -> 2 H+ [cytosol] + NADPH [cytosol] + NAD+ [cytosol]
   Genes: Soil810|Soil810.peg.230 and Soil810|Soil810.peg.231

113. MNXR105155_e
   H2O [cytosol] + ATP [cytosol] + Urea [extracellular space] -> H+ [cytosol] + Urea [cytosol] + ADP [cytosol] + Phosphate [cytosol]
   Genes: Soil810|Soil810.peg.1490 and Soil810|Soil810.peg.1491

114. MNXR105156_e
   Urea [extracellular space] <-> Urea [cytosol]

115. MNXR100753_c
   2 H+ [cytosol] + H2 [cytosol] + Ubiquinone-8 [cytosol] -> Ubiquinol-8 [cytosol] + 2 H+ [extracellular space]
   Genes: Soil810|Soil810.peg.88

116. MNXR136581_c
   H+ [cytosol] + Diphosphate [cytosol] -> H+ [extracellular space] + PPi [extracellular space]
   Genes: Soil810|Soil810.peg.852

117. MNXR96495_c
   H2O [cytosol] + ATP [cytosol] + Cd2 plus [cytosol] -> H+ [cytosol] + ADP [cytosol] + Phosphate [cytosol] + Cd2 plus [extracellular space]
   Genes: Soil810|Soil810.peg.2911 or Soil810|Soil810.peg.51

118. MNXR96498_c
   Cd2 plus [cytosol] + H+ [extracellular space] + Potassium [extracellular space] <-> H+ [cytosol] + Potassium [cytosol] + Cd2 plus [extracellular space]
   Genes: Soil810|Soil810.peg.705 or Soil810|Soil810.peg.3157

119. MNXR100939_e
   Potassium [cytosol] + H+ [extracellular space] -> H+ [cytosol] + Potassium [extracellular space]
   Genes: Soil810|Soil810.peg.2301 or Soil810|Soil810.peg.2602

120. MNXR134967_e
   H+ [extracellular space] + Potassium [extracellular space] + Cadmium [cytosol] -> H+ [cytosol] + Potassium [cytosol] + Cadmium [extracellular space]
   Genes: Soil810|Soil810.peg.3157

121. MNXR135740_e
   Cadmium [extracellular space] -> Cadmium [cytosol]

122. MNXR134966_e
   H2O [cytosol] + ATP [cytosol] + Cadmium [cytosol] -> H+ [cytosol] + ADP [cytosol] + Phosphate [cytosol] + Cadmium [extracellular space]
   Genes: Soil810|Soil810.peg.4311

123. MNXR135739_e
   H+ [extracellular space] + Cadmium [cytosol] -> H+ [cytosol] + Cadmium [extracellular space]
   Genes: Soil810|Soil810.peg.3157 or Soil810|Soil810.peg.821

124. MNXR96822_e
   Co2+ [cytosol] + H+ [extracellular space] + Potassium [extracellular space] -> H+ [cytosol] + Potassium [cytosol] + Co2+ [extracellular space]
   Genes: Soil810|Soil810.peg.3157

125. MNXR96862_e
   H2O [cytosol] + ATP [cytosol] + Co2+ [extracellular space] -> H+ [cytosol] + ADP [cytosol] + Phosphate [cytosol] + Co2+ [cytosol]
   Genes: Soil810|Soil810.peg.1988 or Soil810|Soil810.peg.4060

126. MNXR96819_e
   H2O [cytosol] + ATP [cytosol] + Co2+ [cytosol] -> H+ [cytosol] + ADP [cytosol] + Phosphate [cytosol] + Co2+ [extracellular space]
   Genes: Soil810|Soil810.peg.4311

Subsystem: Transport